One subsystem of Prokaryote_Universal (emmamglass/reconstructor), a genome-scale metabolic model of an organism or community that the file does not name: 4778 reactions (part 9 of 19).
The model file names no subsystems; reactions are grouped by the subsystem or pathway that their identifiers have in BiGG, VMH, KEGG or MetaCyc, so a group may be only a fragment of its pathway.

2211. 5-Methyltetrahydrofolate mitochondrial transport via diffusion
   5-Methyltetrahydrofolate [extracellular] <-> 5-Methyltetrahydrofolate [cytosol]

2212. 5-Methyltetrahydrofolate transport via diffusion
   5-Methyltetrahydrofolate [extracellular] <-> 5-Methyltetrahydrofolate [cytosol]

2213. 5-Methyltetrahydrofolate transport via diffusion
   5-Methyltetrahydrofolate [extracellular] <-> 5-Methyltetrahydrofolate [cytosol]

2214. 5-Methyltetrahydrofolate transport via diffusion
   5-Methyltetrahydrofolate [extracellular] <-> 5-Methyltetrahydrofolate [cytosol]

2215. trans-4-hydroxy-L-proline mitochondrial transport via diffusion
   trans-4-Hydroxy-L-proline [extracellular] <-> trans-4-Hydroxy-L-proline [cytosol]

2216. trans-4-Hydroxy-L-proline transport via proton symport
   H+ [extracellular] + trans-4-Hydroxy-L-proline [extracellular] <-> H+ [cytosol] + trans-4-Hydroxy-L-proline [cytosol]

2217. Protein-Linked Hydroxyproline Transport (Golgi)
   trans-4-Hydroxy-L-proline [extracellular] <-> trans-4-Hydroxy-L-proline [cytosol]

2218. 4-Hydroxybenzoate mitochondrial transport
   4-Hydroxybenzoate [extracellular] <-> 4-Hydroxybenzoate [cytosol]

2219. transport of p-hydroxybenzoate [extraorganism-cytosol](secondary symport)
   H+ [extracellular] + 4-Hydroxybenzoate [extracellular] <-> H+ [cytosol] + 4-Hydroxybenzoate [cytosol]

2220. 4-Hydroxybenzoate transport via proton symport
   H+ [extracellular] + 4-Hydroxybenzoate [extracellular] <-> H+ [cytosol] + 4-Hydroxybenzoate [cytosol]

2221. 4-hydroxy benzoate reversible transport via proton symport (periplasm)
   H+ [extracellular] + 4-Hydroxybenzoate [extracellular] <-> H+ [cytosol] + 4-Hydroxybenzoate [cytosol]

2222. 4-Hydroxybenzoate  transport (ex)
   4-Hydroxybenzoate [extracellular] <-> 4-Hydroxybenzoate [cytosol]

2223. Transport Of 4-Hydroxybenzoate
   H+ [extracellular] + 4-Hydroxybenzoate [extracellular] <-> H+ [cytosol] + 4-Hydroxybenzoate [cytosol]

2224. 4-hydroxy-2-oxoglutarate mitochondrial transport via diffusion
   4-Hydroxy-2-oxoglutarate [extracellular] <-> 4-Hydroxy-2-oxoglutarate [cytosol]

2225. 4-hydroxy-2-oxoglutarate peroxisomal transport via diffusion
   4-Hydroxy-2-oxoglutarate [extracellular] <-> 4-Hydroxy-2-oxoglutarate [cytosol]

2226. 4-Aminobenzoate mitochondrial transport via diffusion
   ABEE [extracellular] <-> ABEE [cytosol]

2227. 4-Aminobenzoate mitochondrial transport via symport
   H+ [extracellular] + ABEE [extracellular] <-> H+ [cytosol] + ABEE [cytosol]

2228. 4-Aminobenzoate mitochondrial transport via diffusion
   ABEE [extracellular] <-> ABEE [cytosol]

2229. 4-Aminobenzoate transport via diffusion
   ABEE [extracellular] <-> ABEE [cytosol]

2230. 3-Methyl-2-oxopentanoate transport, diffusion, mitochondrial
   3MOP [extracellular] <-> 3MOP [cytosol]

2231. 3Mop Reversible Trasport
   3MOP [extracellular] <-> 3MOP [cytosol]

2232. 3-methyl-2-oxobutanoate transport, diffusion, mitochondrial
   3-Methyl-2-oxobutanoate [extracellular] <-> 3-Methyl-2-oxobutanoate [cytosol]

2233. rxn11316
   3-Methyl-2-oxobutanoate [extracellular] <-> 3-Methyl-2-oxobutanoate [cytosol]

2234. 3-methyl-2-oxobutanoate transport, diffusion
   3-Methyl-2-oxobutanoate [extracellular] <-> 3-Methyl-2-oxobutanoate [cytosol]

2235. 3-Carboxy-4-methyl-2-oxopentanoate transport, diffusion, mitochondrial
   2-isopropyl-3-oxosuccinate [extracellular] <-> 2-isopropyl-3-oxosuccinate [cytosol]

2236. 2-Isopropylmalate transport, diffusion, mitochondrial
   2-Isopropylmalate [extracellular] <-> 2-Isopropylmalate [cytosol]

2237. 2-Isopropylmalate transport, diffusion
   2-Isopropylmalate [extracellular] <-> 2-Isopropylmalate [cytosol]

2238. 2-Isopropylmalate transport, diffusion
   2-Isopropylmalate [extracellular] <-> 2-Isopropylmalate [cytosol]

2239. 3-(4-hydroxyphenyl)pyruvate mitochondrial transport via proton symport
   H+ [extracellular] + p-hydroxyphenylpyruvate [extracellular] <-> H+ [cytosol] + p-hydroxyphenylpyruvate [cytosol]

2240. 3-(4-hydroxyphenyl)pyruvate peroxisomal transport via proton symport
   H+ [extracellular] + p-hydroxyphenylpyruvate [extracellular] <-> H+ [cytosol] + p-hydroxyphenylpyruvate [cytosol]

2241. Trans-Rxnavi-26408.Ce.Brachyexp.P-Hydroxy-Phenylpyruvate_P-Hydroxy-Phenylpyruvate
   p-hydroxyphenylpyruvate [extracellular] <-> p-hydroxyphenylpyruvate [cytosol]

2242. 2-oxoadipate transport out of mitochondria via diffusion
   2-Oxoadipate [extracellular] <-> 2-Oxoadipate [cytosol]

2243. 2-methylcitrate mitochondrial transport via diffusion
   2-Methylcitrate [extracellular] <-> 2-Methylcitrate [cytosol]

2244. 2-Dehydropantoate mitochondrial transport
   2-Dehydropantoate [extracellular] <-> 2-Dehydropantoate [cytosol]

2245. 2-Dehydropantoate Transport, Nucleus
   2-Dehydropantoate [extracellular] <-> 2-Dehydropantoate [cytosol]

2246. 2-Dehydro-3-deoxy-D-arabino-heptonate7-phohsphate mitochondrial transport via diffusion
   DAHP [extracellular] <-> DAHP [cytosol]

2247. phosphatidyl-1D-myo-insoitol nuclear transport, yeast-specific
   1-Phosphatidyl-myo-inositol [extracellular] <-> 1-Phosphatidyl-myo-inositol [cytosol]

2248. phosphate nuclear transport via proton symport, EC 2.A.20.-.-
   Phosphate [extracellular] + H+ [extracellular] <-> Phosphate [cytosol] + H+ [cytosol]

2249. H2O transport, nuclear
   H2O [extracellular] <-> H2O [cytosol]

2250. (S)-Dihydrooroate nuclear transport
   S-Dihydroorotate [extracellular] <-> S-Dihydroorotate [cytosol]

2251. (S)-Dihydrooroate transport
   S-Dihydroorotate [extracellular] <-> S-Dihydroorotate [cytosol]

2252. dGDP nuclear transport
   dGDP [extracellular] <-> dGDP [cytosol]

2253. Trans-Rxnavi-26378.Ce.Brachyexp.Dgdp_Dgdp
   dGDP [extracellular] <-> dGDP [cytosol]

2254. Trans-Rxnbwi-115572.Ce.Maizeexp.Dgdp_Dgdp
   H+ [extracellular] + dGDP [extracellular] <-> H+ [cytosol] + dGDP [cytosol]

2255. Deoxynucleotide carrier (dgtp)
   dGTP [extracellular] + dGDP [extracellular] <-> dGTP [cytosol] + dGDP [cytosol]

2256. Trans-Rxnavi-26378.Ce.Brachyexp.Dgtp_Dgtp
   dGTP [extracellular] <-> dGTP [cytosol]

2257. Trans-Rxnbwi-115572.Ce.Maizeexp.Dgtp_Dgtp
   H+ [extracellular] + dGTP [extracellular] <-> H+ [cytosol] + dGTP [cytosol]

2258. dCDP nuclear transport
   dCDP [extracellular] <-> dCDP [cytosol]

2259. Trans-Rxnavi-26378.Ce.Brachyexp.Dcdp_Dcdp
   dCDP [extracellular] <-> dCDP [cytosol]

2260. Trans-Rxnavi-27988.Ce.Brachyexp.Dcdp_Dcdp
   H+ [extracellular] + dCDP [extracellular] <-> H+ [cytosol] + dCDP [cytosol]

2261. Deoxynucleotide carrier (dctp)
   dCTP [extracellular] + dCDP [extracellular] <-> dCTP [cytosol] + dCDP [cytosol]

2262. Trans-Rxnavi-26378.Ce.Brachyexp.Dctp_Dctp
   dCTP [extracellular] <-> dCTP [cytosol]

2263. Trans-Rxnavi-27988.Ce.Brachyexp.Dctp_Dctp
   H+ [extracellular] + dCTP [extracellular] <-> H+ [cytosol] + dCTP [cytosol]

2264. DADP nuclear transport
   dADP [extracellular] <-> dADP [cytosol]

2265. Trans-Rxnavi-26378.Ce.Brachyexp.Dadp_Dadp
   dADP [extracellular] <-> dADP [cytosol]

2266. Trans-Rxnbwi-115572.Ce.Maizeexp.Dadp_Dadp
   H+ [extracellular] + dADP [extracellular] <-> H+ [cytosol] + dADP [cytosol]

2267. Deoxynucleotide carrier (datp)
   dATP [extracellular] + dADP [extracellular] <-> dATP [cytosol] + dADP [cytosol]

2268. Trans-Rxnavi-26378.Ce.Brachyexp.Datp_Datp
   dATP [extracellular] <-> dATP [cytosol]

2269. Trans-Rxnbwi-115572.Ce.Maizeexp.Datp_Datp
   H+ [extracellular] + dATP [extracellular] <-> H+ [cytosol] + dATP [cytosol]

2270. CO2 nuclear transport via diffusion
   CO2 [extracellular] <-> CO2 [cytosol]

2271. CDP nuclear transport
   CDP [extracellular] <-> CDP [cytosol]

2272. Trans-Rxnavi-26378.Ce.Brachyexp.Cdp_Cdp
   CDP [extracellular] <-> CDP [cytosol]

2273. Trans-Rxnavi-27988.Ce.Brachyexp.Cdp_Cdp
   H+ [extracellular] + CDP [extracellular] <-> H+ [cytosol] + CDP [cytosol]

2274. carbamoyl phosphate nuclear transport via diffusion
   Carbamoylphosphate [extracellular] <-> Carbamoylphosphate [cytosol]

2275. Carbamoyl phosphate transport in via proton symport
   2 H+ [extracellular] + Carbamoylphosphate [extracellular] <-> 2 H+ [cytosol] + Carbamoylphosphate [cytosol]

2276. Intracellular Carbamoyl Phosphate Transport Between Cytosol And Plastid
   Carbamoylphosphate [extracellular] <-> Carbamoylphosphate [cytosol]

2277. JM_Cre_689
   Carbamoylphosphate [extracellular] <-> Carbamoylphosphate [cytosol]

2278. N-carbomoyl-L-aspartate transport, diffusion
   N-Carbamoyl-L-aspartate [extracellular] <-> N-Carbamoyl-L-aspartate [cytosol]

2279. phosphate peroxisomal transport via proton symport, EC 2.A.20.-.-
   Phosphate [extracellular] + H+ [extracellular] <-> Phosphate [cytosol] + H+ [cytosol]

2280. ammonia peroxisomal transport
   NH3 [extracellular] <-> NH3 [cytosol]

2281. Homocysteine peroxisomal transport via proton symport
   H+ [extracellular] + Homocysteine [extracellular] <-> H+ [cytosol] + Homocysteine [cytosol]

2282. homocysteine transport
   Homocysteine [extracellular] <-> Homocysteine [cytosol]

2283. Homocysteine Transport, Chloropalst
   Homocysteine [extracellular] <-> Homocysteine [cytosol]

2284. homocysteine transport
   Homocysteine [extracellular] <-> Homocysteine [cytosol]

2285. water transport by diffusion, peroxisomal
   H2O [extracellular] <-> H2O [cytosol]

2286. fatty acid peroxisomal transport
   hexacosanoate [extracellular] <-> hexacosanoate [cytosol]

2287. fatty acid peroxisomal transport
   tetracosanoate [extracellular] <-> tetracosanoate [cytosol]

2288. fatty acyl-CoA transport via ABC system
   H2O [extracellular] + ATP [cytosol] + strcoa [extracellular] -> ADP [cytosol] + Phosphate [cytosol] + H+ [cytosol] + strcoa [cytosol]

2289. fatty acyl-CoA peroxisomal transport via ABC system
   H2O [extracellular] + ATP [cytosol] + Palmitoyl-CoA [extracellular] -> ADP [cytosol] + Phosphate [cytosol] + H+ [cytosol] + Palmitoyl-CoA [cytosol]

2290. fatty acid peroxisomal transport via ABC system
   H2O [extracellular] + ATP [cytosol] + Myristoyl-CoA [extracellular] -> ADP [cytosol] + Phosphate [cytosol] + H+ [cytosol] + Myristoyl-CoA [cytosol]

2291. CO2 peroxisomal transport
   CO2 [extracellular] <-> CO2 [cytosol]

2292. phosphate vacuolar transport via proton symport, EC 2.A.20.-.-
   Phosphate [extracellular] + H+ [extracellular] <-> Phosphate [cytosol] + H+ [cytosol]

2293. H2O transport, vacuolar
   H2O [extracellular] <-> H2O [cytosol]

2294. CO2 vacuolar transport
   CO2 [extracellular] <-> CO2 [cytosol]

2295. proline betaine transport in via ABC system
   H2O [extracellular] + ATP [cytosol] + Stachydrine [extracellular] <-> ADP [cytosol] + Phosphate [cytosol] + H+ [cytosol] + Stachydrine [cytosol]

2296. cytochrome oxidase bd (ubiquinol-8: 2 protons)
   0.5 O2 [extracellular] + 2 H+ [extracellular] + Ubiquinol-8 [extracellular] -> H2O [cytosol] + 2 H+ [cytosol] + Ubiquinone-8 [cytosol]

2297. cytochrome oxidase bo3 (ubiquinol-8: 2.5 protons)
   0.5 O2 [extracellular] + 2.5 H+ [extracellular] + Ubiquinol-8 [extracellular] -> H2O [cytosol] + 2.5 H+ [cytosol] + Ubiquinone-8 [cytosol]

2298. formate dehydrogenase (quinone-8: 2 protons), EC 1.2.2.1
   Formate [extracellular] + 3 H+ [extracellular] + Ubiquinone-8 [extracellular] -> CO2 [cytosol] + 2 H+ [cytosol] + Ubiquinol-8 [cytosol]

2299. Formate Dehydrogenase (menaquinone-8: 2 protons), EC 1.2.2.1
   Formate [extracellular] + 3 H+ [extracellular] + Menaquinone 8 [extracellular] -> CO2 [cytosol] + 2 H+ [cytosol] + Menaquinol 8 [cytosol]

2300. Glucose dehydrogenase (ubiquinone-8 as acceptor)
   H2O [extracellular] + D-Glucose [extracellular] + Ubiquinone-8 [extracellular] -> H+ [cytosol] + GLCN [cytosol] + Ubiquinol-8 [cytosol]

2301. hydrogenase (ubiquinone-8: 2 protons), EC 1.18.99.1
   2 H+ [extracellular] + H2 [extracellular] + Ubiquinone-8 [extracellular] -> 2 H+ [cytosol] + Ubiquinol-8 [cytosol]

2302. Nitrate reductase (Menaquinol-8)
   H+ [extracellular] + Nitrate [extracellular] + Menaquinol 8 [extracellular] -> H2O [cytosol] + Nitrite [cytosol] + Menaquinone 8 [cytosol]

2303. NADH dehydrogenase (ubiquinone-8 & 3.5 protons), EC 1.6.5.3
   NADH [cytosol] + 4.5 H+ [extracellular] + Ubiquinone-8 [extracellular] <-> NAD [cytosol] + 3.5 H+ [cytosol] + Ubiquinol-8 [cytosol]

2304. NAD(P) transhydrogenase, EC 1.6.1.1
   NADH [cytosol] + NADP [cytosol] + 2 H+ [extracellular] <-> NAD [cytosol] + NADPH [cytosol] + 2 H+ [cytosol]

2305. Trimethylamine N-oxide reductase (menaquinol 8)
   H+ [extracellular] + (CH3)3NO [extracellular] + Menaquinol 8 [extracellular] -> H2O [cytosol] + (CH3)3N [cytosol] + Menaquinone 8 [cytosol]

2306. Trimethylamine N-oxide reductase (demethylmenaquinol 8)
   H+ [extracellular] + (CH3)3NO [extracellular] + 2-Demethylmenaquinol 8 [extracellular] -> H2O [cytosol] + (CH3)3N [cytosol] + 2-Demethylmenaquinone 8 [cytosol]

2307. Dimethyl sulfoxide reductase (Menaquinol 8)
   DMSO [extracellular] + Menaquinol 8 [extracellular] -> H2O [cytosol] + Methyl sulfide [cytosol] + Menaquinone 8 [cytosol]

2308. Dimethyl sulfoxide reductase (Demethylmenaquinol 8)
   DMSO [extracellular] + 2-Demethylmenaquinol 8 [extracellular] -> H2O [cytosol] + Methyl sulfide [cytosol] + 2-Demethylmenaquinone 8 [cytosol]

2309. Succinate transport via ABC system
   H2O [extracellular] + ATP [cytosol] + Succinate [extracellular] -> ADP [cytosol] + Phosphate [cytosol] + Succinate [cytosol] + H+ [cytosol]

2310. Atp Phosphohydrolase (Polar-Amino-Acid-Importing), EC 3.6.3.21
   H2O [extracellular] + ATP [cytosol] + L-Asparagine [extracellular] -> ADP [cytosol] + Phosphate [cytosol] + H+ [cytosol] + L-Asparagine [cytosol]

2311. M-diaminopimelic acid ABC transport, EC 7.4.2.-
   H2O [extracellular] + ATP [cytosol] + meso-2,6-Diaminopimelate [extracellular] -> ADP [cytosol] + Phosphate [cytosol] + H+ [cytosol] + meso-2,6-Diaminopimelate [cytosol]

2312. (K++H+)-Atpase, EC 3.6.3.10, 3.6.3.12, 7.2.2.d
   H2O [extracellular] + ATP [cytosol] + K+ [extracellular] <-> ADP [cytosol] + Phosphate [cytosol] + H+ [cytosol] + K+ [cytosol]

2313. Nonpolar-Amino-Acid-Transporting Atpase, EC 3.6.3.22
   H2O [extracellular] + ATP [cytosol] + L-Alanine [extracellular] -> ADP [cytosol] + Phosphate [cytosol] + L-Alanine [cytosol] + H+ [cytosol]

2314. maltopentaose transport via ABC system
   H2O [extracellular] + ATP [cytosol] + Maltopentaose [extracellular] -> ADP [cytosol] + Phosphate [cytosol] + H+ [cytosol] + Maltopentaose [cytosol]

2315. Atp Phosphohydrolase (Disaccharide-Importing), EC 3.6.3.18, 7.5.2.1
   H2O [extracellular] + ATP [cytosol] + Maltotetraose [extracellular] -> ADP [cytosol] + Phosphate [cytosol] + H+ [cytosol] + Maltotetraose [cytosol]

2316. maltohexaose transport via ABC system
   H2O [extracellular] + ATP [cytosol] + Maltohexaose [extracellular] -> ADP [cytosol] + Phosphate [cytosol] + H+ [cytosol] + Maltohexaose [cytosol]

2317. Fructose transport via PEP:Pyr PTS (f6p generating)
   Phosphoenolpyruvate [cytosol] + D-Fructose [extracellular] -> Pyruvate [cytosol] + D-fructose-6-phosphate [cytosol]

2318. sodium proton antiporter (H:NA is 2)
   2 H+ [extracellular] + Na+ [extracellular] <-> 2 H+ [cytosol] + Na+ [cytosol]

2319. sodium proton antiporter (H:NA is 1.5)
   3 H+ [extracellular] + 2 Na+ [extracellular] <-> 3 H+ [cytosol] + 2 Na+ [cytosol]

2320. D-sorbitol transport via PEP:Pyr PTS
   Phosphoenolpyruvate [cytosol] + Sorbitol [extracellular] -> Pyruvate [cytosol] + D-mannitol-1-phosphate [cytosol]

2321. Fucose 1-phosphate transport via phosphate antiport
   2 Phosphate [extracellular] + L-Fucose 1-phosphate [extracellular] <-> 2 Phosphate [cytosol] + L-Fucose 1-phosphate [cytosol]

2322. -
   L-Fucose 1-phosphate [extracellular] <-> L-Fucose 1-phosphate [cytosol]

2323. -
   L-Fucose 1-phosphate [extracellular] <-> L-Fucose 1-phosphate [cytosol]

2324. Lead (Pb+2) ABC transporter
   H2O [extracellular] + ATP [cytosol] + Pb [extracellular] <-> ADP [cytosol] + Phosphate [cytosol] + H+ [cytosol] + Pb [cytosol]

2325. cystathione peroxisomal transport
   Cystathionine [extracellular] <-> Cystathionine [cytosol]

2326. cystathione transport
   Cystathionine [extracellular] <-> Cystathionine [cytosol]

2327. cystathione transport
   Cystathionine [extracellular] <-> Cystathionine [cytosol]

2328. L-cystine transport via ABC system, EC 3.A.1.3.-
   H2O [extracellular] + ATP [cytosol] + L-Cystine [extracellular] -> ADP [cytosol] + Phosphate [cytosol] + H+ [cytosol] + L-Cystine [cytosol]

2329. acetolactate reversible transport via proton symport
   H+ [extracellular] + ALCTT [extracellular] <-> H+ [cytosol] + ALCTT [cytosol]

2330. rxn11320
   ALCTT [extracellular] <-> ALCTT [cytosol]

2331. Transport of 2-acetolactate, mitochondrial
   ALCTT [extracellular] <-> ALCTT [cytosol]

2332. Transport of 2-acetolactate
   ALCTT [extracellular] <-> ALCTT [cytosol]

2333. H+-exporting ATPase, EC 7.1.2.1
   H2O [extracellular] + ATP [cytosol] + H+ [extracellular] <-> ADP [cytosol] + Phosphate [cytosol] + 2 H+ [cytosol]

2334. Cob(1)alamin-HBI transport via ABC system
   H2O [extracellular] + ATP [cytosol] + Cob(I)alamin-HBI [extracellular] <-> ADP [cytosol] + Phosphate [cytosol] + H+ [cytosol] + Cob(I)alamin-HBI [cytosol]

2335. Methanethiol Transport
   MTTL [extracellular] <-> MTTL [cytosol]

2336. Methanethiol Transport
   MTTL [extracellular] <-> MTTL [cytosol]

2337. Methane Transport
   Methane [extracellular] <-> Methane [cytosol]

2338. Transport of methane, mitochondrial
   Methane [extracellular] <-> Methane [cytosol]

2339. CO transporter via diffusion
   CO [extracellular] <-> CO [cytosol]

2340. Dimethylamine symport
   H+ [extracellular] + (CH3)2NH [extracellular] <-> H+ [cytosol] + (CH3)2NH [cytosol]

2341. -
   (CH3)2NH [extracellular] <-> (CH3)2NH [cytosol]

2342. F420-noneducing Hydrogenase
   1.8 H+ [extracellular] + H2 [extracellular] + methanophenazine (oxidized) [extracellular] <-> 1.8 H+ [cytosol] + methanophenazine (reduced) [cytosol]

2343. Heterodisulphide reductase
   heterodisulfide [extracellular] + methanophenazine (reduced) [extracellular] <-> 2.22045e-16 H+ [cytosol] + CoM [cytosol] + HTP [cytosol] + methanophenazine (oxidized) [cytosol]

2344. H+/K+ gastric/non-gastric P-ATPase and ABC ATPase
   H2O [extracellular] + ATP [cytosol] + K+ [extracellular] <-> ADP [cytosol] + Phosphate [cytosol] + H+ [cytosol] + K+ [cytosol]

2345. ydroxyphenylacetate transport in via proton symporter
   H+ [extracellular] + 4-Hydroxyphenylacetate [extracellular] <-> H+ [cytosol] + 4-Hydroxyphenylacetate [cytosol]

2346. 4-Hydroxyphenylacetate transport
   H+ [extracellular] + 4-Hydroxyphenylacetate [extracellular] <-> H+ [cytosol] + 4-Hydroxyphenylacetate [cytosol]

2347. 4-Hydroxyphenylacetate transport
   H+ [extracellular] + 4-Hydroxyphenylacetate [extracellular] <-> H+ [cytosol] + 4-Hydroxyphenylacetate [cytosol]

2348. Methanol diffusion
   Methanol [extracellular] <-> Methanol [cytosol]

2349. Trans-Rxn0-459.Cp
   Methanol [extracellular] <-> Methanol [cytosol]

2350. Atp Phosphohydrolase (Mg2+-Importing), EC 3.6.3.2, 7.2.2.m
   H2O [extracellular] + ATP [cytosol] + Mg [extracellular] -> ADP [cytosol] + Phosphate [cytosol] + H+ [cytosol] + Mg [cytosol]

2351. Monomethylamine symport
   H+ [extracellular] + monomethylamine [extracellular] <-> H+ [cytosol] + monomethylamine [cytosol]

2352. Methyl-H4SPT: coenzyme M methyltransferase
   1.7 Na+ [extracellular] + CoM [extracellular] + N5-methyl-tetrahydrosarcinapterin [extracellular] <-> 1.7 Na+ [cytosol] + Methyl CoM [cytosol] + tetrahydrosarcinapterin [cytosol]

2353. Nitrogen exchange, diffusion
   N2 [extracellular] <-> N2 [cytosol]

2354. phenylacetate transport in via proton symporter
   H+ [extracellular] + PACT [extracellular] <-> H+ [cytosol] + PACT [cytosol]

2355. rxn11336
   PACT [extracellular] <-> PACT [cytosol]

2356. Phenylacetic acid transport via outer membrane porin
   PACT [extracellular] <-> PACT [cytosol]

2357. Phenylacetic acid transport via sodium symport. MSF
   PACT [extracellular] + Na+ [extracellular] <-> PACT [cytosol] + Na+ [cytosol]

2358. sulfur diffusion
   S [extracellular] <-> S [cytosol]

2359. unknown cobalamin degradation product diffusion
   unknown degradation product of cbl1 for adocbl-HBI synthesis [extracellular] <-> unknown degradation product of cbl1 for adocbl-HBI synthesis [cytosol]

2360. unknown riboflavin degradation product diffusion
   unknown riboflavin degradation product [extracellular] <-> unknown riboflavin degradation product [cytosol]

2361. cytochrome oxidase bd (menaquinol-8: 2 protons)
   0.5 O2 [extracellular] + 2 H+ [extracellular] + Menaquinol 8 [extracellular] -> H2O [cytosol] + 2 H+ [cytosol] + Menaquinone 8 [cytosol]

2362. phenol palmitic acid via diffusion (extracellular)
   phenol palmitic acid [extracellular] <-> phenol palmitic acid [cytosol]

2363. potassium sodium antiporter
   K+ [extracellular] + Na+ [extracellular] <-> K+ [cytosol] + Na+ [cytosol]

2364. L-arabinose transport via ABC system
   H2O [extracellular] + ATP [cytosol] + D-Arabinose [extracellular] -> ADP [cytosol] + Phosphate [cytosol] + H+ [cytosol] + D-Arabinose [cytosol]

2365. ppdima translocase
   phenol phthiocerol dimycocerosate (Mtb) [extracellular] <-> phenol phthiocerol dimycocerosate (Mtb) [cytosol]

2366. Trans-Rxnbwi-115401.Ce.Maizeexp.Hco3_Hco3
   H2CO3 [extracellular] <-> H2CO3 [cytosol]

2367. bicarbonate transport (Na/HCO3 cotransport)
   H2CO3 [extracellular] + Na+ [extracellular] <-> H2CO3 [cytosol] + Na+ [cytosol]

2368. bicarbonate nuclear transport via diffusion
   H2CO3 [extracellular] <-> H2CO3 [cytosol]

2369. EX_h2co3_e
   H2CO3 [extracellular] <-> H2CO3 [cytosol]

2370. Trans-Rxn4Lz-6828.Cd
   H2CO3 [extracellular] <-> H2CO3 [cytosol]

2371. Trans-Rxnbwi-115401.Cm.Maizeexp.Hco3_Hco3
   H2CO3 [extracellular] <-> H2CO3 [cytosol]

2372. hco3 transport
   H+ [extracellular] + H2CO3 [extracellular] <-> H+ [cytosol] + H2CO3 [cytosol]

2373. hco3 transport
   H+ [extracellular] + H2CO3 [extracellular] <-> H+ [cytosol] + H2CO3 [cytosol]

2374. hco3 transport
   H+ [extracellular] + H2CO3 [extracellular] <-> H+ [cytosol] + H2CO3 [cytosol]

2375. bimane transport (diffusion)
   bimane [extracellular] <-> bimane [cytosol]

2376. CoA transporter
   CoA [extracellular] <-> CoA [cytosol]

2377. Atp Phosphohydrolase (Disaccharide-Importing), EC 3.6.3.18
   H2O [extracellular] + ATP [cytosol] + Maltoheptaose [extracellular] <-> ADP [cytosol] + Phosphate [cytosol] + H+ [cytosol] + Maltoheptaose [cytosol]

2378. acysbmn transport (mtb)
   acetyl-cystine-bimane [extracellular] <-> acetyl-cystine-bimane [cytosol]

2379. pdima translocase
   phthiocerol dimycocerosate A (Mtb) [extracellular] <-> phthiocerol dimycocerosate A (Mtb) [cytosol]

2380. Transport Of Triose Phosphate
   Phosphate [extracellular] <-> Phosphate [cytosol]

2381. Atp Phosphohydrolase (Disaccharide-Importing), EC 3.6.3.18
   H2O [extracellular] + ATP [cytosol] + TRHL [extracellular] -> ADP [cytosol] + Phosphate [cytosol] + H+ [cytosol] + TRHL [cytosol]

2382. citrate transport via ABC system
   H2O [extracellular] + ATP [cytosol] + Citrate [extracellular] -> ADP [cytosol] + Phosphate [cytosol] + H+ [cytosol] + Citrate [cytosol]

2383. citrate-Mg transport in via proton symport
   H+ [extracellular] + Citrate-Mg [extracellular] <-> H+ [cytosol] + Citrate-Mg [cytosol]

2384. Atp Phosphohydrolase (Polar-Amino-Acid-Importing), EC 3.6.3.21
   H2O [extracellular] + ATP [cytosol] + Glycine [extracellular] -> ADP [cytosol] + Phosphate [cytosol] + Glycine [cytosol] + H+ [cytosol]

2385. Lactose transport via PEP:Pyr PTS
   Phosphoenolpyruvate [cytosol] + LACT [extracellular] -> Pyruvate [cytosol] + Lactose-6-phosphate [cytosol]

2386. ammonium transport out via K+ antiport
   NH3 [extracellular] + K+ [extracellular] <-> NH3 [cytosol] + K+ [cytosol]

2387. Atp Phosphohydrolase (Polar-Amino-Acid-Importing), EC 3.6.3.21
   H2O [extracellular] + ATP [cytosol] + L-Serine [extracellular] -> ADP [cytosol] + Phosphate [cytosol] + L-Serine [cytosol] + H+ [cytosol]

2388. EX_na1_e
   Na+ [extracellular] <-> Na+ [cytosol]

2389. NDH_1
   NADPH [cytosol] + 3 H+ [extracellular] + Menaquinone6 [extracellular] <-> NADP [cytosol] + 2 H+ [cytosol] + Menaquinol6 [cytosol]

2390. HYDA1
   2 H+ [extracellular] + H2 [extracellular] + Menaquinone6 [extracellular] <-> 2 H+ [cytosol] + Menaquinol6 [cytosol]

2391. Acetamide Transport, Extracellular
   Acetamide [extracellular] <-> Acetamide [cytosol]

2392. Acetamide transport via proton symport
   H+ [extracellular] + Acetamide [extracellular] <-> H+ [cytosol] + Acetamide [cytosol]

2393. EX_C01659_e
   Acrylamide [extracellular] <-> Acrylamide [cytosol]

2394. Transport Of Pimelic Acid, Extracellular
   Pimelate [extracellular] <-> Pimelate [cytosol]

2395. transport of pimelate [extraorganism-cytosol](secondary symport)
   H+ [extracellular] + Pimelate [extracellular] <-> H+ [cytosol] + Pimelate [cytosol]

2396. Trans-Rxnbwi-115534.Ce.Maizeexp.Proton_Proton
   H+ [extracellular] <-> H+ [cytosol]

2397. rxn11048
   H2O [extracellular] + ATP [cytosol] + ACTN [extracellular] -> ADP [cytosol] + Phosphate [cytosol] + H+ [cytosol] + ACTN [cytosol]

2398. rxn11063
   H2O [extracellular] + ATP [cytosol] + L-Arabinose [extracellular] -> ADP [cytosol] + Phosphate [cytosol] + H+ [cytosol] + L-Arabinose [cytosol]

2399. rxn11080, EC 3.A.1.3.-
   H2O [extracellular] + ATP [cytosol] + L-Cystine [extracellular] -> ADP [cytosol] + Phosphate [cytosol] + H+ [cytosol] + L-Cystine [cytosol]

2400. rxn11093
   2 H+ [extracellular] + FADH2 [extracellular] + mql7 [extracellular] <-> FAD [cytosol] + 2 H+ [cytosol] + Menaquinol [cytosol]

2401. rxn11101, EC 3.6.3.21, 7.4.2.1
   H2O [extracellular] + ATP [cytosol] + L-Glutamine [extracellular] -> ADP [cytosol] + Phosphate [cytosol] + L-Glutamine [cytosol] + H+ [cytosol]

2402. rxn11140
   H2O [extracellular] + ATP [cytosol] + Maltodextrin [extracellular] <-> ADP [cytosol] + Phosphate [cytosol] + H+ [cytosol] + Maltodextrin [cytosol]

2403. rxn11149
   0.5 O2 [extracellular] + 4 H+ [extracellular] + Menaquinol [extracellular] <-> H2O [cytosol] + 4 H+ [cytosol] + mql7 [cytosol]

2404. TrnRxn_cpd11451
   mql7 [extracellular] <-> mql7 [cytosol]

2405. rxn11151, EC 3.6.3.22
   H2O [extracellular] + ATP [cytosol] + L-Methionine [extracellular] -> ADP [cytosol] + Phosphate [cytosol] + L-Methionine [cytosol] + H+ [cytosol]

2406. rxn11158
   NH3 [extracellular] + H+ [extracellular] <-> NH3 [cytosol] + H+ [cytosol]

2407. rxn11176
   H2O [extracellular] + ATP [cytosol] + Ribose [extracellular] -> ADP [cytosol] + Phosphate [cytosol] + H+ [cytosol] + D-Ribose [cytosol]

2408. betaine ABC transporter permease and substrate binding protein, EC 3.A.1.12.-
   H2O [extracellular] + ATP [cytosol] + BET [extracellular] -> ADP [cytosol] + Phosphate [cytosol] + H+ [cytosol] + BET [cytosol]

2409. di-/tripeptide transporter (hydrophobic (branched-chain amino acid) residues)
   H2O [extracellular] + ATP [cytosol] + DPEP [extracellular] <-> ADP [cytosol] + Phosphate [cytosol] + H+ [cytosol] + DPEP [cytosol]

2410. Peptide Transporter Ptr2
   H+ [extracellular] + DPEP [extracellular] <-> H+ [cytosol] + DPEP [cytosol]

2411. di-/tripeptide transporter (hydrophobic (branched-chain amino acid) residues)
   H2O [extracellular] + ATP [cytosol] + TPEP [extracellular] <-> ADP [cytosol] + Phosphate [cytosol] + H+ [cytosol] + TPEP [cytosol]

2412. di-/tripeptide transporter (hydrophilic and charged peptides)
   H+ [extracellular] + TPEP [extracellular] <-> H+ [cytosol] + TPEP [cytosol]

2413. glutamine ABC transporter permease and substrate binding protein PROTEIN
   H2O [extracellular] + ATP [cytosol] + Glutamine [extracellular] -> ADP [cytosol] + Phosphate [cytosol] + L-Glutamine [cytosol] + H+ [cytosol]

2414. glutamate ABC transporter permease protein, EC 3.6.3.21
   H2O [extracellular] + ATP [cytosol] + L-Glutamate [extracellular] -> ADP [cytosol] + Phosphate [cytosol] + L-Glutamate [cytosol] + H+ [cytosol]

2415. glutamate or arginine ABC transporter substrate binding protein, EC 3.6.3.21, 3.A.1.3.-
   H2O [extracellular] + ATP [cytosol] + L-Arginine [extracellular] -> ADP [cytosol] + Phosphate [cytosol] + L-Arginine [cytosol] + H+ [cytosol]

2416. spermidine/putrescine ABC transporter permease protein, EC 3.6.3.31
   H2O [extracellular] + ATP [cytosol] + Spermidine [extracellular] -> ADP [cytosol] + Phosphate [cytosol] + H+ [cytosol] + Spermidine [cytosol]

2417. spermidine/putrescine ABC transporter permease protein, EC 3.6.3.31
   H2O [extracellular] + ATP [cytosol] + Putrescine [extracellular] -> ADP [cytosol] + Phosphate [cytosol] + H+ [cytosol] + Putrescine [cytosol]

2418. phosphate ABC transporter permease protein
   PPi [extracellular] + H+ [extracellular] <-> PPi [cytosol] + H+ [cytosol]

2419. rxn11318
   4MOP [extracellular] <-> 4MOP [cytosol]

2420. Transport of 4-methyl-2-oxopentanoate, mitochondrial
   4MOP [extracellular] <-> 4MOP [cytosol]

2421. rxn11325
   DTYL [extracellular] <-> DTYL [cytosol]

2422. rxn11329
   HPL [extracellular] <-> HPL [cytosol]

2423. rxn11333
   MTAL [extracellular] <-> MTAL [cytosol]

2424. rxn11338
   PLCT [extracellular] <-> PLCT [cytosol]

2425. rxn11339
   L-Proline [extracellular] <-> Proline [cytosol]

2426. Pyrophosphate transport in via proton symport
   PPi [extracellular] + 2 H+ [extracellular] <-> PPi [cytosol] + 2 H+ [cytosol]

2427. N-Acetyl-D-Galactosamine transport in via proton symport
   H+ [extracellular] + beta-Methylglucoside [extracellular] <-> H+ [cytosol] + beta-Methylglucoside [cytosol]

2428. meso-Tartrate transport in via proton symport
   2 H+ [extracellular] + meso-Tartrate [extracellular] <-> 2 H+ [cytosol] + meso-Tartrate [cytosol]

2429. L-Gulonolactone transport in via proton symport
   H+ [extracellular] + L-Gulonolactone [extracellular] <-> H+ [cytosol] + L-Gulonolactone [cytosol]

2430. Uridine 2'-phosphate transport in via proton symport
   H+ [extracellular] + Uridine 2'-phosphate [extracellular] <-> H+ [cytosol] + Uridine 2'-phosphate [cytosol]

2431. Methyl beta-D-galactoside transport in via proton symport
   H+ [extracellular] + Methyl beta-D-galactoside [extracellular] <-> H+ [cytosol] + Methyl beta-D-galactoside [cytosol]

2432. beta-methylgalactoside:Na+ symport
   Na+ [extracellular] + Methyl beta-D-galactoside [extracellular] <-> Na+ [cytosol] + Methyl beta-D-galactoside [cytosol]

2433. N-Carbamyl-L-glutamate transport in via proton symport
   2 H+ [extracellular] + N-Carbamyl-L-glutamate [extracellular] <-> 2 H+ [cytosol] + N-Carbamyl-L-glutamate [cytosol]

2434. chlorogenate hydrolase
   H2O [extracellular] + Chlorogenate [extracellular] <-> H+ [cytosol] + Quinate [cytosol] + Caffeate [cytosol]

2435. transport of quinate [extraorganism-periplasm](passive)
   Quinate [extracellular] <-> Quinate [cytosol]

2436. Quinate transport via proton symport
   H+ [extracellular] + Quinate [extracellular] <-> H+ [cytosol] + Quinate [cytosol]

2437. Quinate/proton symport transport
   H+ [extracellular] + Quinate [extracellular] <-> H+ [cytosol] + Quinate [cytosol]

2438. Quinate transport via diffusion
   Quinate [extracellular] <-> Quinate [cytosol]

2439. Quinate transport via diffusion
   Quinate [extracellular] <-> Quinate [cytosol]

2440. Quinate transport via diffusion
   Quinate [extracellular] <-> Quinate [cytosol]

2441. transport of caffeate [extraorganism-periplasm](passive)
   Caffeate [extracellular] <-> Caffeate [cytosol]

2442. transport of caffeate [periplasm-cytosol](secondary symport)
   H+ [extracellular] + Caffeate [extracellular] <-> H+ [cytosol] + Caffeate [cytosol]

2443. DHCINM transport via diffusion ( periplasm)
   Caffeate [extracellular] <-> Caffeate [cytosol]

2444. DHCINM transport via diffusion
   Caffeate [extracellular] <-> Caffeate [cytosol]

2445. 3,4-dihydroxybenzoate periplasm-cytoplasm transport
   Protocatechuate [extracellular] <-> Protocatechuate [cytosol]

2446. 3,4-dihidroxy benzoate reversible trasporter via proton symport.
   H+ [extracellular] + Protocatechuate [extracellular] <-> H+ [cytosol] + Protocatechuate [cytosol]

2447. Protocatechuate outher membrane transport
   Protocatechuate [extracellular] <-> Protocatechuate [cytosol]

2448. transport of 3-dehydro-shikimate [periplasm-cytosol](secondary symport)
   H+ [extracellular] + 3-Dehydroshikimate [extracellular] <-> H+ [cytosol] + 3-Dehydroshikimate [cytosol]

2449. transport of 4-hydroxybenzyl alcohol [extraorganism-cytosol](passive)
   4-Hydroxy-benzylalcohol [extracellular] <-> 4-Hydroxy-benzylalcohol [cytosol]

2450. TRANS-RXN0-274.cp
   4-Hydroxy-benzylalcohol [extracellular] <-> 4-Hydroxy-benzylalcohol [cytosol]

2451. transport of adipate [extraorganism-cytosol](secondary symport)
   H+ [extracellular] + Adipate [extracellular] <-> H+ [cytosol] + Adipate [cytosol]

2452. transport of 2-aminobenzoate [extraorganism-cytosol](passive)
   Anthranilate [extracellular] <-> Anthranilate [cytosol]

2453. transport of 2-aminobenzoate (passive)
   Anthranilate [extracellular] <-> Anthranilate [cytosol]

2454. transport of benzyl alcohol [extraorganism-cytosol](passive)
   Phenylcarbinol [extracellular] <-> Phenylcarbinol [cytosol]

2455. transport of cis-octadec-9-enoate [extraorganism-cytosol](secondary symport)
   H+ [extracellular] + Oleate [extracellular] <-> H+ [cytosol] + Oleate [cytosol]

2456. Trans-Rxnavi-26408.Ce.Brachyexp.Oleate-Cpd_Oleate-Cpd
   Oleate [extracellular] <-> Oleate [cytosol]

2457. TRANS-RXNAVI-26408
   Oleate [extracellular] <-> Oleate [cytosol]

2458. TRANS-RXNAVI-26408
   Oleate [extracellular] <-> Oleate [cytosol]

2459. TRANS-RXNAVI-26408
   Oleate [extracellular] <-> Oleate [cytosol]

2460. transport of pentanoate [extraorganism-cytosol](secondary symport)
   H+ [extracellular] + Valerate [extracellular] <-> H+ [cytosol] + Valerate [cytosol]

2461. transport of sorbate [extraorganism-cytosol](secondary symport)
   H+ [extracellular] + sorbate [extracellular] <-> H+ [cytosol] + sorbate [cytosol]

2462. sorbate transport via proton symport
   H+ [extracellular] + sorbate [extracellular] <-> H+ [cytosol] + sorbate [cytosol]

2463. transport of chlorogenate [extraorganism-periplasm](passive)
   Chlorogenate [extracellular] <-> Chlorogenate [cytosol]

2464. transport of chlorogenate (passive)
   Chlorogenate [extracellular] <-> Chlorogenate [cytosol]

2465. transport of coniferyl aldehyde [extraorganism-cytosol](secondary symport)
   H+ [extracellular] + Ferulaldehyde [extracellular] <-> H+ [cytosol] + Ferulaldehyde [cytosol]

2466. -
   Ferulaldehyde [extracellular] <-> Ferulaldehyde [cytosol]

2467. transport of 4-coumarate [extraorganism-cytosol](secondary symport)
   H+ [extracellular] + 4-Coumarate [extracellular] <-> H+ [cytosol] + 4-Coumarate [cytosol]

2468. T4HCINNM transport via diffusion (extracellular to periplasm)
   4-Coumarate [extracellular] <-> 4-Coumarate [cytosol]

2469. T4HCINNM transport via diffusion (periplasm)
   4-Coumarate [extracellular] <-> 4-Coumarate [cytosol]

2470. transport of salicylate [extraorganism-cytosol](passive)
   SALC [extracellular] <-> SALC [cytosol]

2471. Salicylate transport via proton symport
   H+ [extracellular] + SALC [extracellular] <-> H+ [cytosol] + SALC [cytosol]

2472. -
   H+ [extracellular] + SALC [extracellular] <-> H+ [cytosol] + SALC [cytosol]

2473. transport of octane [extraorganism-cytosol](passive)
   Octane [extracellular] <-> Octane [cytosol]

2474. transport of (r)-3-hydroxybutanoate [extraorganism-cytosol](passive)
   (R)-3-Hydroxybutanoate [extracellular] <-> (R)-3-Hydroxybutanoate [cytosol]

2475. transport of sebacate [extraorganism-cytosol](secondary symport)
   H+ [extracellular] + sebacate [extracellular] <-> H+ [cytosol] + sebacate [cytosol]

2476. Sebacic acid transport via proton symport
   2 H+ [extracellular] + sebacate [extracellular] <-> 2 H+ [cytosol] + sebacate [cytosol]

2477. transport of 4-guanidinobutanoate [extraorganism-cytosol](passive)
   4-Guanidinobutanoate [extracellular] <-> 4-Guanidinobutanoate [cytosol]

2478. transport of benzylacetate [extraorganism-cytosol](passive)
   benzylacetate [extracellular] <-> benzylacetate [cytosol]

2479. transport of ethylsalicylate [extraorganism-cytosol](passive)
   ethylsalicylate [extracellular] <-> ethylsalicylate [cytosol]

2480. transport of salicylacetate [extraorganism-cytosol](passive)
   Aspirin [extracellular] <-> Aspirin [cytosol]

2481. transport of 4-hydroxybenzylacetate [extraorganism-cytosol](passive)
   4-hydroxybenzylacetate [extracellular] <-> 4-hydroxybenzylacetate [cytosol]

2482. transport of 3,4-dihydroxyphenylpropionate [extraorganism-cytosol](passive)
   Dihydrocaffeic acid [extracellular] <-> Dihydrocaffeic acid [cytosol]

2483. transport of fe+2 [extraorganism-cytosol](passive)
   Fe2+ [extracellular] <-> Fe2+ [cytosol]

2484. transport of fe+2 [extraorganism-cytosol](secondary symport)
   Fe2+ [extracellular] + H+ [extracellular] <-> Fe2+ [cytosol] + H+ [cytosol]

2485. transport of glutarate [extraorganism-cytosol](secondary symport)
   H+ [extracellular] + Glutarate [extracellular] <-> H+ [cytosol] + Glutarate [cytosol]

2486. glutarate transport via h+ symport
   H+ [extracellular] + Glutarate [extracellular] <-> H+ [cytosol] + Glutarate [cytosol]

2487. transport of purine [extraorganism-cytosol](secondary symport)
   H+ [extracellular] + Purine [extracellular] <-> H+ [cytosol] + Purine [cytosol]

2488. TRANS-RXN-195.ce
   H+ [extracellular] + Purine [extracellular] <-> H+ [cytosol] + Purine [cytosol]

2489. TRANS-RXNAVI-26399.ce
   Purine [extracellular] <-> Purine [cytosol]

2490. transport of malonate [extraorganism-cytosol](secondary symport)
   Malonate [extracellular] + Na+ [extracellular] <-> Malonate [cytosol] + Na+ [cytosol]

2491. transport of malonate [extraorganism-cytosol](secondary symport)
   H+ [extracellular] + Malonate [extracellular] <-> H+ [cytosol] + Malonate [cytosol]

2492. Malonate transport via proton symport
   2 H+ [extracellular] + Malonate [extracellular] <-> 2 H+ [cytosol] + Malonate [cytosol]

2493. Transport of malonate, mitochondrial
   Phosphate [extracellular] + Malonate [extracellular] <-> Phosphate [cytosol] + Malonate [cytosol]

Subsystem: Transport